One subsystem of iNovo_hypo_demeth_2022 (GLBRC/iNovo), a genome-scale metabolic model of an organism or community that the file does not name: 3 reactions and 10 genes.
The model file names no subsystems; reactions are grouped by the subsystem or pathway that their identifiers have in BiGG, VMH, KEGG or MetaCyc, so a group may be only a fragment of its pathway.

reaction | equation | compartment | EC | gene rule | PMID
maltose to glucose | maltose + H2O → 2 D-glucose | periplasm | - | SARO_RS12310 or (SARO_RS09470 and SARO_RS09475) | -
cellobiose glucohydrolase | cellobiose + H2O → 2 D-glucose | periplasm | - | SARO_RS02700 or SARO_RS03935 or SARO_RS08075 or SARO_RS08605 or SARO_RS08655 or SARO_RS12175 | -
UDP-glucuronate 4-epimerase | UDP-glucuronate ⇌ UDP-D-galacturonate | cytosol | - | SARO_RS16005 | -

Subsystem: Starch and sucrose metabolism